Triacylglycerol Degradation TG(20:1(13Z)/18:1(11Z)/18:0) (SMP0013799, PW014663)

Organism: Arabidopsis thaliana
Category: Metabolite Pathway / Metabolic

Summary:
In higher plants, the primary seed storage reserve is triacylglycerol rather than carbohydrates. Thus, triacylglycerol degradation is an important pathway from which plants obtain energy for growth. First, triacylglycerol lipase, an enzyme localized to the oil body (storage vacuole) membrane, catalyzes the conversion of a triglyceride into a 1,2-diglyceride. Second, the predicted enzyme diglyceride lipase (coloured orange in the image) is theorized to catalyze the conversion of a 1,2-diglyceride iinto a 2-acylglycerol. Third, a 2-acylglycerol is spontaneously converted into a 1-monoglyceride. Fourth, acylhydrolase catalyzes the conversion of a 1-monoglyceride into glycerol. Fifth, glycerol kinase catalyzes the conversion of glycerol into glycerol 3-phosphate. Sixth, glycerol-3-phosphate dehydrogenase (coloured dark green in the image), localized to the mitochondrial inner membrane, catalyzes the conversion of glycerol 3-phosphate into glycerone phosphate.

Reactions:
1. TG(20:1(13Z)/18:1(11Z)/18:0) + Water => Stearic acid + Hydrogen Ion + DG(20:1(13Z)/18:1(11Z)/0:0); catalyst: triacylglycerol lipase (SDP1); EC 3.1.1.3
2. Water + DG(20:1(13Z)/18:1(11Z)/0:0) => Hydrogen Ion + Paullinic acid + MG(0:0/18:1(11Z)/0:0); catalyst: diglyceride lipase (?); EC 3.1.1.34/3.1.1.79
3. MG(0:0/18:1(11Z)/0:0) => MG(18:1(11Z)/0:0/0:0); spontaneous
4. Water + MG(18:1(11Z)/0:0/0:0) => Glycerol + Hydrogen Ion + cis-Vaccenic acid; catalyst: acylhydrolase (DSEL); EC 3.1.1.23
5. Glycerol + Adenosine triphosphate <=> Adenosine diphosphate + Hydrogen Ion + Glycerol 3-phosphate; catalyst: glycerol kinase (NHO1); EC 2.7.1.30
6. Transport: Glycerol 3-phosphate [Cytosol] => Glycerol 3-phosphate [Mitochondrial Inner Membrane]; transporter: glycerol 3-phosphate transporter (?)
7. Glycerol 3-phosphate + an electron-transfer quinone => Glycerone phosphate + electron-transfer quinol; catalyst: glycerol-3-phosphate dehydrogenase (SDP6); EC 1.1.5.3

Linked pathways:
diacylglycerol and triacylglycerol biosynthesis via TG(20:1(13Z)/18:1(11Z)/18:0)

Proteins:
glycerol kinase (NHO1, Q9M8L4); acylhydrolase (DSEL, O49523); glycerol 3-phosphate transporter (?, Z0Z000); glycerol-3-phosphate dehydrogenase (SDP6, Q9SS48); diglyceride lipase (?, Z0Z000); triacylglycerol lipase (SDP1, Q9LZA6)

Metabolites:
Adenosine diphosphate; Adenosine triphosphate; DG(20:1(13Z)/18:1(11Z)/0:0); Glycerol; Glycerol 3-phosphate; Glycerone phosphate; Hydrogen Ion; MG(0:0/18:1(11Z)/0:0); MG(18:1(11Z)/0:0/0:0); Paullinic acid; Stearic acid; TG(20:1(13Z)/18:1(11Z)/18:0); Water; an electron-transfer quinone; cis-Vaccenic acid; electron-transfer quinol

References:
PMID 22303259, PMID 21477884, PMID 14756771, PMID 12586344, PMID 11130712, PMID 27862469, PMID 11130713